Transport in Kallipyga gabonensis GM4
Subsystem of EMBL GEMs Kallipyga gabonensis GM4, a genome-scale metabolic model of Kallipyga gabonensis GM4. It holds 54 reactions and 39 genes.
The model file names no subsystems; reactions are grouped by the subsystem or pathway that their identifiers have in BiGG, VMH, KEGG or MetaCyc, so a group may be only a fragment of its pathway.

reaction | equation | compartment | EC | gene rule | PMID
2 Phosphoglycolate transport inout via proton symport | H+ [extracellular space] + 2-Phosphoglycolate [extracellular space] <-> 2-Phosphoglycolate [cytosol] + H+ [cytosol] | several | - | - | -
5 Methylthio D ribose transport inout via proton symport | 5-Methylthio-D-ribose [extracellular space] + H+ [extracellular space] <-> 5-Methylthio-D-ribose [cytosol] + H+ [cytosol] | several | - | - | -
4 aminobenzoate extracellular to cytosol | 4-Aminobenzoate [extracellular space] <-> 4-Aminobenzoate [cytosol] | several | - | - | -
Calcium efflux  via ABC system | ATP [cytosol] + Calcium [cytosol] + H2O [cytosol] -> ADP [cytosol] + H+ [cytosol] + Phosphate [cytosol] + Calcium [extracellular space] | several | 3.6.3, 3.6.3.8 | WP_053942709.1 | -
Cadmium transport out via ABC system | ATP [cytosol] + Cadmium [cytosol] + H2O [cytosol] -> ADP [cytosol] + H+ [cytosol] + Phosphate [cytosol] + Cadmium [extracellular space] | several | 3.6.3.46 | WP_082337939.1 | -
Cadminum transport out via antiport | Cadmium [cytosol] + H+ [extracellular space] + Potassium [extracellular space] -> H+ [cytosol] + Potassium [cytosol] + Cadmium [extracellular space] | several | - | WP_082337945.1 | -
Oligo-cellulose (6) transport via ABC system | ATP [cytosol] + H2O [cytosol] + Cellulose (n=6 repeating units) [extracellular space] -> ADP [cytosol] + H+ [cytosol] + Phosphate [cytosol] + Cellulose (n=6 repeating units) [cytosol] | several | - | - | -
Citrulline reversible transport via proton symport | H+ [extracellular space] + L-Citrulline [extracellular space] <-> L-Citrulline [cytosol] + H+ [cytosol] | several | - | - | -
Chloride transport via proton antiport (2:1) (periplasm) | H+ [cytosol] + 2 Chloride [extracellular space] <-> 2 Chloride [cytosol] + H+ [extracellular space] | several | - | - | -
COAt | CoA [extracellular space] <-> CoA [cytosol] | several | - | - | -
Copper export via ATPase | ATP [cytosol] + Cu2+ [cytosol] + H2O [cytosol] -> ADP [cytosol] + H+ [cytosol] + Phosphate [cytosol] + Cu2+ [extracellular space] | several | 3.6.3.4 | WP_082338279.1 | -
Cys Gly transport in via symport | Cys-Gly [extracellular space] + H+ [extracellular space] -> Cys-Gly [cytosol] + H+ [cytosol] | several | - | - | -
Cytidine transport in via proton symport | Cytidine [extracellular space] + H+ [extracellular space] -> Cytidine [cytosol] + H+ [cytosol] | several | - | - | -
D-alanine transport via proton symport | D-Alanine [extracellular space] + H+ [extracellular space] <-> D-Alanine [cytosol] + H+ [cytosol] | several | - | WP_053942205.1 | -
Dodecanoate transport via proton symport | Dodecanoate (n-C12:0) [periplasm] + H+ [periplasm] -> Dodecanoate (n-C12:0) [cytosol] + H+ [cytosol] | several | - | - | -
Dextrin transport in via proton symport | H+ [extracellular space] + Dextrin [extracellular space] -> H+ [cytosol] + Dextrin [cytosol] | several | - | - | -
Iron (II) transport via ABC system | ATP [cytosol] + H2O [cytosol] + Fe2+ [extracellular space] -> ADP [cytosol] + Fe2+ [cytosol] + H+ [cytosol] + Phosphate [cytosol] | several | - | WP_053942470.1 or WP_053943142.1 or (WP_053942470.1 and WP_053942471.1) | -
D-fructose transport via PEP:Pyr PTS | Phosphoenolpyruvate [cytosol] + D-Fructose [extracellular space] -> D-Fructose 1-phosphate [cytosol] + Pyruvate [cytosol] | several | - | - | -
D-galactose transport via ABC system | ATP [cytosol] + H2O [cytosol] + D-Galactose [extracellular space] -> ADP [cytosol] + D-Galactose [cytosol] + H+ [cytosol] + Phosphate [cytosol] | several | 3.6.3.17 | WP_053943046.1 and WP_053943047.1 and WP_053943048.1 | -
Galactitol transport via PEP:Pyr PTS | Phosphoenolpyruvate [cytosol] + Galactitol [extracellular space] -> Galactitol 1-phosphate [cytosol] + Pyruvate [cytosol] | several | - | - | -
D-glucuronate transport via proton symport, reversible | D-Glucuronate [extracellular space] + H+ [extracellular space] <-> D-Glucuronate [cytosol] + H+ [cytosol] | several | - | - | -
L-glutamate transport via ABC system | ATP [cytosol] + H2O [cytosol] + L-Glutamate [extracellular space] -> ADP [cytosol] + L-Glutamate [cytosol] + H+ [cytosol] + Phosphate [cytosol] | several | 3.6.3.21 | WP_053942283.1 and WP_053942873.1 | -
L glutamate transport via proton symport  reversible | L-Glutamate [extracellular space] + H+ [extracellular space] <-> L-Glutamate [cytosol] + H+ [cytosol] | several | - | WP_053942312.1 or WP_053943265.1 | -
Glucan transport via ATP transporter | ATP [cytosol] + H2O [cytosol] + Beta-1,3/1,4-glucan (Barley, n=6, Glc beta1->3,4 Glc) [extracellular space] -> ADP [cytosol] + H+ [cytosol] + Phosphate [cytosol] + Beta-1,3/1,4-glucan (Barley, n=6, Glc beta1->3,4 Glc) [cytosol] | several | - | - | -
Glucan transport via ATP transporter | ATP [cytosol] + H2O [cytosol] + Beta-1,3/1,4-glucan (Barley, n=4, Glc beta1->3,4 Glc) [extracellular space] -> ADP [cytosol] + H+ [cytosol] + Phosphate [cytosol] + Beta-1,3/1,4-glucan (Barley, n=4, Glc beta1->3,4 Glc) [cytosol] | several | - | - | -
Na+/glutamate symport | L-Glutamate [extracellular space] + Sodium [extracellular space] -> L-Glutamate [cytosol] + Sodium [cytosol] | several | - | WP_053943265.1 | -
Glycerol transport via uniport (facilitated diffusion) | Glycerol [extracellular space] -> Glycerol [cytosol] | several | - | WP_053942980.1 | -
L histidine reversible transport via proton symport | H+ [extracellular space] + L-Histidine [extracellular space] <-> H+ [cytosol] + L-Histidine [cytosol] | several | - | - | -
Ydroxyphenylacetate transport in via proton symporter | H+ [extracellular space] + 4-Hydroxyphenylacetate [extracellular space] <-> H+ [cytosol] + 4-Hydroxyphenylacetate [cytosol] | several | - | - | -
L isoleucine reversible transport via proton symport | H+ [extracellular space] + L-Isoleucine [extracellular space] <-> H+ [cytosol] + L-Isoleucine [cytosol] | several | - | WP_053942855.1 or WP_053943331.1 | -
L leucine reversible transport via proton symport | H+ [extracellular space] + L-Leucine [extracellular space] <-> H+ [cytosol] + L-Leucine [cytosol] | several | - | WP_053942855.1 or WP_053943331.1 | -
Laminoribiose transport via ABC-transporter | ATP [cytosol] + H2O [cytosol] + Laminaribiose [extracellular space] -> ADP [cytosol] + H+ [cytosol] + Phosphate [cytosol] + Laminaribiose [cytosol] | several | - | - | -
Malate HNa lactate antiporter | L-Lactate [cytosol] + Sodium [cytosol] + 2 H+ [extracellular space] + L-Malate [extracellular space] -> 2 H+ [cytosol] + L-Malate [cytosol] + L-Lactate [extracellular space] + Sodium [extracellular space] | several | - | WP_053942856.1 | -
Maltose transport via ABC system | ATP [cytosol] + H2O [cytosol] + Maltose [extracellular space] -> ADP [cytosol] + H+ [cytosol] + Maltose [cytosol] + Phosphate [cytosol] | several | 3.6.3.19 | WP_053943012.1 and WP_053943014.1 and WP_053943015.1 | -
Magnesium transport in/out via permease (no H+) | Magnesium [extracellular space] -> Magnesium [cytosol] | several | - | WP_053942437.1 | -
Manganese transport in via proton symport | H+ [extracellular space] + Mn2+ [extracellular space] -> H+ [cytosol] + Mn2+ [cytosol] | several | - | WP_053942866.1 | -
Nitrite transport in via proton symport, reversible | H+ [extracellular space] + Nitrite [extracellular space] <-> H+ [cytosol] + Nitrite [cytosol] | several | - | - | -
Octadecenoate transport via proton symport | H+ [periplasm] + Octadecenoate (n-C18:1) [periplasm] -> H+ [cytosol] + Octadecenoate (n-C18:1) [cytosol] | several | - | - | -
L phenylalanine reversible transport via proton symport | H+ [extracellular space] + L-Phenylalanine [extracellular space] <-> H+ [cytosol] + L-Phenylalanine [cytosol] | several | - | - | -
Phosphate transport via ABC system | ATP [cytosol] + H2O [cytosol] + Phosphate [extracellular space] -> ADP [cytosol] + H+ [cytosol] + 2 Phosphate [cytosol] | several | 3.6.3.27 | WP_053942534.1 or (WP_053942534.1 and WP_053942535.1 and WP_053942536.1 and WP_082337969.1) | -
Phosphate transport in/out via three Na+ symporter | 3 Sodium [extracellular space] + Phosphate [extracellular space] -> 3 Sodium [cytosol] + Phosphate [cytosol] | several | - | WP_053942558.1 | -
Putrescine transport via ABC system | ATP [cytosol] + H2O [cytosol] + Putrescine [extracellular space] -> ADP [cytosol] + H+ [cytosol] + Phosphate [cytosol] + Putrescine [cytosol] | several | 3.6.3.31 | (WP_053942385.1 and WP_053943039.1 and WP_053943040.1 and WP_053943041.1) or (WP_053943039.1 and WP_053943040.1 and WP_053943303.1 and WP_053943304.1) | -
Sulfate transport in via proton symport | H+ [extracellular space] + Sulfate [extracellular space] -> H+ [cytosol] + Sulfate [cytosol] | several | - | - | -
Spermidine transport via ABC system | ATP [cytosol] + H2O [cytosol] + Spermidine [extracellular space] -> ADP [cytosol] + H+ [cytosol] + Phosphate [cytosol] + Spermidine [cytosol] | several | 3.6.3.31 | (WP_053942385.1 and WP_053943039.1 and WP_053943040.1 and WP_053943041.1) or (WP_053943038.1 and WP_053943039.1 and WP_053943040.1 and WP_053943041.1) or (WP_053943039.1 and WP_053943040.1 and WP_053943303.1 and WP_053943304.1) | -
Sulfur diffusion | Sulfur [extracellular space] <-> Sulfur [cytosol] | several | - | none (spontaneous) | -
L threonine reversible transport via proton symport | H+ [extracellular space] + L-Threonine [extracellular space] <-> H+ [cytosol] + L-Threonine [cytosol] | several | - | - | -
Tetradecanoate transport via proton symport | H+ [periplasm] + Tetradecanoate (n-C14:0) [periplasm] -> H+ [cytosol] + Tetradecanoate (n-C14:0) [cytosol] | several | - | - | -
L valine reversible transport via proton symport | H+ [extracellular space] + L-Valine [extracellular space] <-> H+ [cytosol] + L-Valine [cytosol] | several | - | WP_053942855.1 or WP_053943331.1 | -
Xylotriose ABC transport | ATP [cytosol] + H2O [cytosol] + Xylotriose [extracellular space] -> ADP [cytosol] + H+ [cytosol] + Phosphate [cytosol] + Xylotriose [cytosol] | several | - | - | -
Xylobiose ABC transport | ATP [cytosol] + H2O [cytosol] + Xylobiose [extracellular space] -> ADP [cytosol] + H+ [cytosol] + Phosphate [cytosol] + Xylobiose [cytosol] | several | - | - | -
Cobalt transport via ABC system | ATP [cytosol] + H2O [cytosol] + Co2+ [extracellular space] -> ADP [cytosol] + Co2+ [cytosol] + H+ [cytosol] + Phosphate [cytosol] | several | - | WP_053942249.1 and WP_053942250.1 and WP_053942417.1 | -
Cobalt (Co+2) transport via diffusion (extracellular to cytoplasm) | Co2+ [cytosol] <-> Co2+ [extracellular space] | several | - | - | -
Zinc transport out via antiport | Zinc [cytosol] + H+ [extracellular space] + Potassium [extracellular space] -> H+ [cytosol] + Potassium [cytosol] + Zinc [extracellular space] | several | - | WP_082337945.1 | -
Zinc transport via ABC system | ATP [cytosol] + H2O [cytosol] + Zinc [extracellular space] -> ADP [cytosol] + H+ [cytosol] + Phosphate [cytosol] + Zinc [cytosol] | several | 3.6.3.5 | - | -